One subsystem of Aliivibrio_sp_A10_bc56_testmultiplegenomes (TheMEMOLab/SalmonMicrobialGenomeAtlas_SMGA), a genome-scale metabolic model of an organism or community that the file does not name: 4 reactions and 5 genes.

1. Adenine Phosphoribosyltransferase, EC 2.4.2.7, 2.4.2.8
   Adenine + 5-Phospho-alpha-D-ribose 1-diphosphate -> AMP + Diphosphate  (cytosol)
   Genes: Aliivibrio_sp._A10_bc56__testmultiplegenomes.RAST.CDS.177

2. Guanine Phosphoribosyltransferase, EC 2.4.2.22, 2.4.2.7, 2.4.2.8
   Guanine + 5-Phospho-alpha-D-ribose 1-diphosphate -> GMP + Diphosphate  (cytosol)
   Genes: (Aliivibrio_sp._A10_bc56__testmultiplegenomes.RAST.CDS.1473 or Aliivibrio_sp._A10_bc56__testmultiplegenomes.RAST.CDS.4092) or Aliivibrio_sp._A10_bc56__testmultiplegenomes.RAST.CDS.1818

3. Hypoxanthine Phosphoribosyltransferase (Hypoxanthine), EC 2.4.2.8
   Hypoxanthine + 5-Phospho-alpha-D-ribose 1-diphosphate -> IMP + Diphosphate  (cytosol)
   Genes: Aliivibrio_sp._A10_bc56__testmultiplegenomes.RAST.CDS.4092 or Aliivibrio_sp._A10_bc56__testmultiplegenomes.RAST.CDS.1473

4. uracil phosphoribosyltransferase, EC 2.4.2.9
   5-Phospho-alpha-D-ribose 1-diphosphate + uracil -> Diphosphate + UMP  (cytosol)
   Genes: Aliivibrio_sp._A10_bc56__testmultiplegenomes.RAST.CDS.432

Subsystem: Nucleotide salvage pathway